Nucleotide metabolism - Salmonella enterica subsp. enterica serovar Enteritidis EC20090193
KEGG pathway seno01232
Organism: Salmonella enterica subsp. enterica serovar Enteritidis EC20090193 (Prokaryotes > Bacteria > Enterobacteria > Salmonella)
Derived from the reference map by orthology, which does not show that the pathway is active here.
Class: Pathway map

Deoxyribonucleotide biosynthesis, ADP/GDP/CDP/UDP => dATP/dGTP/dCTP/dUTP (module M00053, complete in this genome)
Step 1: ADP => dADP. dADP + Thioredoxin disulfide + H2O <=> Thioredoxin + ADP (R02017, EC 1.17.4.1). Catalysed by ribonucleoside-diphosphate reductase alpha chain: AU37_11430, AU37_13465; ribonucleoside-diphosphate reductase beta chain: AU37_11435, AU37_13470.
Step 2: dADP <=> dATP. ATP + dADP <=> ADP + dATP (R01137, EC 2.7.4.6). Catalysed by nucleoside-diphosphate kinase: AU37_12710.
Step 3: New starting compound: GDP => dGDP. dGDP + Thioredoxin disulfide + H2O <=> GDP + Thioredoxin (R02019, EC 1.17.4.1). Catalysed by ribonucleoside-diphosphate reductase alpha chain: AU37_11430, AU37_13465; ribonucleoside-diphosphate reductase beta chain: AU37_11435, AU37_13470.
Step 4: dGDP <=> dGTP. ATP + dGDP <=> ADP + dGTP (R01857, EC 2.7.4.6). Catalysed by nucleoside-diphosphate kinase: AU37_12710.
Step 5: New starting compound: CDP => dCDP. dCDP + Thioredoxin disulfide + H2O <=> Thioredoxin + CDP (R02024, EC 1.17.4.1). Catalysed by ribonucleoside-diphosphate reductase alpha chain: AU37_11430, AU37_13465; ribonucleoside-diphosphate reductase beta chain: AU37_11435, AU37_13470.
Step 6: dCDP <=> dCTP. ATP + dCDP <=> ADP + dCTP (R02326, EC 2.7.4.6). Catalysed by nucleoside-diphosphate kinase: AU37_12710.
Step 7: New starting compound: UDP <=> dUDP. dUDP + Thioredoxin disulfide + H2O <=> Thioredoxin + UDP (R02018, EC 1.17.4.1). Catalysed by ribonucleoside-diphosphate reductase alpha chain: AU37_11430, AU37_13465; ribonucleoside-diphosphate reductase beta chain: AU37_11435, AU37_13470.
Step 8: dUDP <=> dUTP. ATP + dUDP <=> ADP + dUTP (R02331, EC 2.7.4.6). Catalysed by nucleoside-diphosphate kinase: AU37_12710.

Pyrimidine deoxyribonucleotide biosynthesis, UDP => dTTP (module M00938, complete in this genome)
Step 1: UDP <=> dUDP. Reaction R02018 (AU37_11430, AU37_13465, AU37_11435, AU37_13470), as in step 7 of module M00053.
Step 2: dUDP <=> dUTP. Reaction R02331 (AU37_12710), as in step 8 of module M00053.
Step 3: dUTP => dUMP. dUTP + H2O <=> dUMP + Diphosphate (R02100, EC 3.6.1.23). Catalysed by dUTP diphosphatase: AU37_18335.
Step 4: dUMP => dTMP. dUMP + 5,10-Methylenetetrahydrofolate <=> Dihydrofolate + dTMP (R02101, EC 2.1.1.45). Catalysed by thymidylate synthase: AU37_14460.
Step 5: dTMP => dTDP. ATP + dTMP <=> ADP + dTDP (R02094, EC 2.7.4.9). Catalysed by dTMP kinase: AU37_09575.
Step 6: dTDP <=> dTTP. ATP + dTDP <=> ADP + dTTP (R02093, EC 2.7.4.6). Catalysed by nucleoside-diphosphate kinase: AU37_12710.

Guanine ribonucleotide biosynthesis, IMP => GDP,GTP (module M00050, complete in this genome)
Step 1: IMP => Xanthosine 5'-phosphate. IMP + NAD+ + H2O <=> Xanthosine 5'-phosphate + NADH + H+ (R01130, EC 1.1.1.205). Catalysed by IMP dehydrogenase: AU37_12635.
Step 2: Xanthosine 5'-phosphate => GMP. ATP + Xanthosine 5'-phosphate + Ammonia <=> AMP + Diphosphate + GMP (R01230, EC 6.3.5.2). Catalysed by GMP synthase (glutamine-hydrolysing): AU37_12280, guaA (AU37_12630). Alternatively: ATP + Xanthosine 5'-phosphate + L-Glutamine + H2O <=> AMP + Diphosphate + GMP + L-Glutamate (R01231, EC 6.3.5.2). Catalysed by GMP synthase (glutamine-hydrolysing): AU37_12280, guaA.
Step 3: GMP <=> GDP. ATP + GMP <=> ADP + GDP (R00332, EC 2.7.4.8). Catalysed by guanylate kinase: gmk (AU37_18380).
Step 4: GDP <=> GTP. ATP + GDP <=> ADP + GTP (R00330, EC 2.7.4.6). Catalysed by nucleoside-diphosphate kinase: AU37_12710.

Pyrimidine ribonucleotide biosynthesis, UMP => UDP/UTP,CDP/CTP (module M00052, complete in this genome)
Step 1: UMP <=> UDP. ATP + UMP <=> ADP + UDP (R00158, EC 2.7.4.22). Catalysed by uridylate kinase: AU37_01115.
Step 2: UDP <=> UTP. ATP + UDP <=> ADP + UTP (R00156, EC 2.7.4.6). Catalysed by nucleoside-diphosphate kinase: AU37_12710.
Step 3: UTP => CTP. ATP + UTP + Ammonia <=> ADP + Orthophosphate + CTP (R00571, EC 6.3.4.2). Catalysed by CTP synthase: pyrG (AU37_14190). Alternatively: ATP + UTP + L-Glutamine + H2O <=> ADP + Orthophosphate + CTP + L-Glutamate (R00573, EC 6.3.4.2). Catalysed by CTP synthase: pyrG.
Step 4: CTP <=> CDP. ATP + CDP <=> ADP + CTP (R00570, EC 2.7.4.6). Catalysed by nucleoside-diphosphate kinase: AU37_12710.

Adenine ribonucleotide biosynthesis, IMP => ADP,ATP (module M00049, complete in this genome)
Step 1: IMP => N6-(1,2-Dicarboxyethyl)-AMP. GTP + IMP + L-Aspartate <=> GDP + Orthophosphate + N6-(1,2-Dicarboxyethyl)-AMP (R01135, EC 6.3.4.4). Catalysed by adenylosuccinate synthase: AU37_21370.
Step 2: N6-(1,2-Dicarboxyethyl)-AMP => AMP. N6-(1,2-Dicarboxyethyl)-AMP <=> Fumarate + AMP (R01083, EC 4.3.2.2). Catalysed by adenylosuccinate lyase: AU37_09415.
Step 3: AMP <=> ADP. ATP + AMP <=> 2 ADP (R00127, EC 2.7.4.3). Catalysed by adenylate kinase: adk (AU37_02385).
Step 4: ADP <=> ATP. ATP + NDP <=> ADP + Nucleoside triphosphate (R00331, EC 2.7.4.6). Catalysed by nucleoside-diphosphate kinase: AU37_12710.

Adenine ribonucleotide degradation, AMP => Urate (module M00958, partly present)
Step 1: AMP => IMP. Reaction R00181. No gene is listed for this step.
Step 2: IMP => Inosine. IMP + H2O <=> Inosine + Orthophosphate (R01126, EC 3.1.3.5, 3.1.3.-). Catalysed by 5'-nucleotidase: AU37_03320; 5'/3'-nucleotidase: surE (AU37_14060); 5'-nucleotidase / UDP-sugar diphosphatase: ushA (AU37_02420); GMP/IMP 5'-nucleotidase: AU37_17140.
Step 3: From the substrate of step 1: AMP => Adenosine. AMP + H2O <=> Adenosine + Orthophosphate (R00183, EC 3.1.3.5). Catalysed by 5'-nucleotidase: AU37_03320; 5'/3'-nucleotidase: surE; 5'-nucleotidase / UDP-sugar diphosphatase: ushA.
Step 4: Adenosine => Inosine. Adenosine + H2O <=> Inosine + Ammonia (R01560, EC 3.5.4.4). Catalysed by adenosine deaminase: AU37_08200; purine-nucleoside/S-methyl-5'-thioadenosine phosphorylase / adenosine deaminase: AU37_13115.
Step 5: Inosine <=> Hypoxanthine. Inosine + Orthophosphate <=> Hypoxanthine + alpha-D-Ribose 1-phosphate (R01863, EC 2.4.2.1). Catalysed by purine-nucleoside phosphorylase: AU37_12200; purine-nucleoside phosphorylase: deoD (AU37_22370); purine-nucleoside/S-methyl-5'-thioadenosine phosphorylase / adenosine deaminase: AU37_13115; purine/pyrimidine-nucleoside phosphorylase: AU37_01895.
Step 6: Hypoxanthine => Xanthine. Reaction R01768 or R01769. No gene is listed for this step.
Step 7: Xanthine => Urate. Reaction R02103 or R02107. No gene is listed for this step.

Guanine ribonucleotide degradation, GMP => Urate (module M00959, partly present)
Step 1: GMP => Guanosine. GMP + H2O <=> Guanosine + Orthophosphate (R01227, EC 3.1.3.5, 3.1.3.-). Catalysed by 5'-nucleotidase: AU37_03320; 5'/3'-nucleotidase: surE; 5'-nucleotidase / UDP-sugar diphosphatase: ushA; GMP/IMP 5'-nucleotidase: AU37_17140.
Step 2: Guanosine <=> Guanine. Guanosine + Orthophosphate <=> Guanine + alpha-D-Ribose 1-phosphate (R02147, EC 2.4.2.1). Catalysed by purine-nucleoside phosphorylase: AU37_12200; purine-nucleoside phosphorylase: deoD; purine-nucleoside/S-methyl-5'-thioadenosine phosphorylase / adenosine deaminase: AU37_13115; purine/pyrimidine-nucleoside phosphorylase: AU37_01895.
Step 3: Guanine => Xanthine. Reaction R01676. No gene is listed for this step.
Step 4: Xanthine => Urate. Reaction R02103 or R02107. No gene is listed for this step.

Further reactions
* AMP => Adenine. AMP + H2O <=> Adenine + D-Ribose 5-phosphate (R00182, EC 3.2.2.4). Catalysed by AMP nucleosidase: AU37_10135; pyrimidine/purine-5'-nucleotide nucleosidase: AU37_14295.
* Adenine <=> AMP. AMP + Diphosphate <=> Adenine + 5-Phospho-alpha-D-ribose 1-diphosphate (R00190, EC 2.4.2.7). Catalysed by adenine phosphoribosyltransferase: AU37_02360.
* Hypoxanthine => IMP. IMP + Diphosphate <=> Hypoxanthine + 5-Phospho-alpha-D-ribose 1-diphosphate (R01132, EC 2.4.2.8). Catalysed by hypoxanthine phosphoribosyltransferase: AU37_00870.
* GMP => IMP. IMP + Ammonia + NADP+ <=> GMP + NADPH + H+ (R01134, EC 1.7.1.7). Catalysed by GMP reductase: AU37_00715.
* dGTP => Deoxyguanosine. dGTP + H2O <=> Deoxyguanosine + Triphosphate (R01856, EC 3.1.5.1). Catalysed by dGTPase: AU37_01060.
* dGMP => Deoxyguanosine. dGMP + H2O <=> Deoxyguanosine + Orthophosphate (R01968, EC 3.1.3.5, 3.1.3.89). Catalysed by 5'-nucleotidase: AU37_03320; 5'/3'-nucleotidase: surE; 5'-deoxynucleotidase: AU37_11710; 5'-nucleotidase / UDP-sugar diphosphatase: ushA.
* Deoxyguanosine <=> Guanine. Deoxyguanosine + Orthophosphate <=> Guanine + 2-Deoxy-D-ribose 1-phosphate (R01969, EC 2.4.2.1). Catalysed by purine-nucleoside phosphorylase: AU37_12200; purine-nucleoside phosphorylase: deoD.
* Guanine => GMP. GMP + Diphosphate <=> Guanine + 5-Phospho-alpha-D-ribose 1-diphosphate (R01229, EC 2.4.2.22, 2.4.2.8). Catalysed by hypoxanthine phosphoribosyltransferase: AU37_00870; xanthine phosphoribosyltransferase: AU37_01520.
* dGMP <=> dGDP. ATP + dGMP <=> ADP + dGDP (R02090, EC 2.7.4.8). Catalysed by guanylate kinase: gmk.
* CMP => Cytosine. CMP + H2O <=> Cytosine + D-Ribose 5-phosphate (R00510, EC 3.2.2.10). Catalysed by pyrimidine/purine-5'-nucleotide nucleosidase: AU37_14295.
* Cytosine => Uracil. Cytosine + H2O <=> Uracil + Ammonia (R00974, EC 3.5.4.1). Catalysed by cytosine/creatinine deaminase: AU37_16340.
* Uracil => UMP. UMP + Diphosphate <=> Uracil + 5-Phospho-alpha-D-ribose 1-diphosphate (R00966, EC 2.4.2.9). Catalysed by uracil phosphoribosyltransferase: upp (AU37_12585).
* UMP => Uridine. UMP + H2O <=> Uridine + Orthophosphate (R00963, EC 3.1.3.5, 3.1.3.-). Catalysed by 5'-nucleotidase: AU37_03320; 5'/3'-nucleotidase: surE; pyrimidine 5'-nucleotidase: AU37_22315; 5'-nucleotidase / UDP-sugar diphosphatase: ushA.
* Uridine => UMP. ATP + Uridine <=> ADP + UMP (R00964, EC 2.7.1.48). Catalysed by uridine kinase: AU37_10715.
* UMP => Uracil. UMP + H2O <=> Uracil + D-Ribose 5-phosphate (R12955, EC 3.2.2.10). Catalysed by pyrimidine/purine-5'-nucleotide nucleosidase: AU37_14295.
* Uridine => UMP. GTP + Uridine <=> GDP + UMP (R00968, EC 2.7.1.48). Catalysed by uridine kinase: AU37_10715.
* Uridine => Uracil. Uridine + H2O <=> Uracil + D-Ribose (R01080, EC 3.2.2.3, 3.2.2.8). Catalysed by pyrimidine-specific ribonucleoside hydrolase: rihA (AU37_03220); non-specific riboncleoside hydrolase: AU37_00255.
* Uridine <=> Uracil. Uridine + Orthophosphate <=> Uracil + alpha-D-Ribose 1-phosphate (R01876, EC 2.4.2.2, 2.4.2.3). Catalysed by uridine phosphorylase: AU37_19450; purine/pyrimidine-nucleoside phosphorylase: AU37_01895.
* CMP => Cytidine. CMP + H2O <=> Cytidine + Orthophosphate (R00511, EC 3.1.3.5, 3.1.3.-). Catalysed by 5'-nucleotidase: AU37_03320; 5'/3'-nucleotidase: surE; pyrimidine 5'-nucleotidase: AU37_22315; 5'-nucleotidase / UDP-sugar diphosphatase: ushA.
* Cytidine => CMP. ATP + Cytidine <=> ADP + CMP (R00513, EC 2.7.1.48). Catalysed by uridine kinase: AU37_10715.
* CMP <=> CDP. ATP + CMP <=> ADP + CDP (R00512, EC 2.7.4.25). Catalysed by CMP/dCMP kinase: cmk (AU37_04575).
* Cytidine => CMP. GTP + Cytidine <=> GDP + CMP (R00517, EC 2.7.1.48). Catalysed by uridine kinase: AU37_10715.
* Cytidine => Uridine. Cytidine + H2O <=> Uridine + Ammonia (R01878, EC 3.5.4.5). Catalysed by cytidine deaminase: AU37_11010.
* Cytidine => Cytosine. Cytidine + H2O <=> Cytosine + D-Ribose (R02137, EC 3.2.2.8). Catalysed by pyrimidine-specific ribonucleoside hydrolase: rihA; non-specific riboncleoside hydrolase: AU37_00255.
* Cytidine <=> Cytosine. Cytidine + Orthophosphate <=> Cytosine + alpha-D-Ribose 1-phosphate (R02296, EC 2.4.2.2). Catalysed by purine/pyrimidine-nucleoside phosphorylase: AU37_01895.
* dCTP => dCMP. dCTP + H2O <=> dCMP + Diphosphate (R01668, EC 3.6.1.65). Catalysed by (d)CTP diphosphatase: AU37_09020.
* dUMP => dUDP. ATP + dUMP <=> ADP + dUDP (R02098, EC 2.7.4.9). Catalysed by dTMP kinase: AU37_09575.
* dUMP => Deoxyuridine. dUMP + H2O <=> Deoxyuridine + Orthophosphate (R02102, EC 3.1.3.5, 3.1.3.89, 3.1.3.-). Catalysed by 5'-nucleotidase: AU37_03320; 5'/3'-nucleotidase: surE; 5'-deoxynucleotidase: AU37_11710; pyrimidine 5'-nucleotidase: AU37_22315; 5'-nucleotidase / UDP-sugar diphosphatase: ushA.
* Deoxyuridine => dUMP. ATP + Deoxyuridine <=> ADP + dUMP (R02099, EC 2.7.1.21). Catalysed by thymidine kinase: AU37_06610.
* dCMP => Deoxycytidine. dCMP + H2O <=> Deoxycytidine + Orthophosphate (R01664, EC 3.1.3.5, 3.1.3.89, 3.1.3.-). Catalysed by 5'-nucleotidase: AU37_03320; 5'/3'-nucleotidase: surE; 5'-deoxynucleotidase: AU37_11710; pyrimidine 5'-nucleotidase: AU37_22315; 5'-nucleotidase / UDP-sugar diphosphatase: ushA.
* dCMP <=> dCDP. ATP + dCMP <=> ADP + dCDP (R01665, EC 2.7.4.25). Catalysed by CMP/dCMP kinase: cmk.
* Deoxycytidine => Deoxyuridine. Deoxycytidine + H2O <=> Deoxyuridine + Ammonia (R02485, EC 3.5.4.5). Catalysed by cytidine deaminase: AU37_11010.
* dCTP => dUTP. dCTP + H2O <=> dUTP + Ammonia (R02325, EC 3.5.4.13). Catalysed by dCTP deaminase: AU37_10710.
* dTMP => Thymidine. dTMP + H2O <=> Thymidine + Orthophosphate (R01569, EC 3.1.3.5, 3.1.3.89, 3.1.3.-). Catalysed by 5'-nucleotidase: AU37_03320; 5'/3'-nucleotidase: surE; 5'-deoxynucleotidase: AU37_11710; pyrimidine 5'-nucleotidase: AU37_22315; 5'-nucleotidase / UDP-sugar diphosphatase: ushA.
* Thymidine => dTMP. ATP + Thymidine <=> ADP + dTMP (R01567, EC 2.7.1.21). Catalysed by thymidine kinase: AU37_06610.
* dTMP => Thymine. dTMP + H2O <=> Thymine + 2-Deoxy-D-ribose 1-phosphate (R12956, EC 3.2.2.10). Catalysed by pyrimidine/purine-5'-nucleotide nucleosidase: AU37_14295.
* Thymidine <=> Thymine. Thymidine + Orthophosphate <=> Thymine + 2-Deoxy-D-ribose 1-phosphate (R01570, EC 2.4.2.2, 2.4.2.4). Catalysed by thymidine phosphorylase: AU37_22360; purine/pyrimidine-nucleoside phosphorylase: AU37_01895.
* dTTP => dTMP. dTTP + H2O <=> dTMP + Diphosphate (R11323, EC 3.6.1.9, 3.6.1.-). Catalysed by nucleoside triphosphate diphosphatase: mazG (AU37_14195); nucleoside triphosphate pyrophosphatase: AU37_16525.
* Inosine <=> IMP. ATP + Inosine <=> ADP + IMP (R01131, EC 2.7.1.73). Catalysed by inosine kinase: AU37_02400.
* Adenosine <=> Adenine. Adenosine + Orthophosphate <=> Adenine + alpha-D-Ribose 1-phosphate (R01561, EC 2.4.2.1). Catalysed by purine-nucleoside phosphorylase: AU37_12200; purine-nucleoside phosphorylase: deoD; purine-nucleoside/S-methyl-5'-thioadenosine phosphorylase / adenosine deaminase: AU37_13115; purine/pyrimidine-nucleoside phosphorylase: AU37_01895.
* Xanthine => Xanthosine 5'-phosphate. Xanthosine 5'-phosphate + Diphosphate <=> Xanthine + 5-Phospho-alpha-D-ribose 1-diphosphate (R02142, EC 2.4.2.22, 2.4.2.8). Catalysed by hypoxanthine phosphoribosyltransferase: AU37_00870; xanthine phosphoribosyltransferase: AU37_01520.
* Xanthosine 5'-phosphate => Xanthosine. Xanthosine 5'-phosphate + H2O <=> Xanthosine + Orthophosphate (R02719, EC 3.1.3.5). Catalysed by 5'-nucleotidase: AU37_03320; 5'/3'-nucleotidase: surE; 5'-nucleotidase / UDP-sugar diphosphatase: ushA.
* Xanthosine <=> Xanthine. Xanthosine + Orthophosphate <=> Xanthine + alpha-D-Ribose 1-phosphate (R02297, EC 2.4.2.1). Catalysed by purine-nucleoside phosphorylase: AU37_12200; purine-nucleoside phosphorylase: deoD; purine/pyrimidine-nucleoside phosphorylase: AU37_01895.
* ATP => AMP. ATP + H2O <=> AMP + Diphosphate (R00087, EC 3.6.1.9). Catalysed by nucleoside triphosphate diphosphatase: mazG.
* ATP => dATP. ATP + Formate <=> dATP + CO2 + H2O (R11634, EC 1.1.98.6). Catalysed by ribonucleoside-triphosphate reductase (formate): AU37_21705.
* GTP => GMP. GTP + H2O <=> GMP + Diphosphate (R00426, EC 3.6.1.9). Catalysed by nucleoside triphosphate diphosphatase: mazG.
* GTP => dGTP. GTP + Formate <=> dGTP + CO2 + H2O (R11633, EC 1.1.98.6). Catalysed by ribonucleoside-triphosphate reductase (formate): AU37_21705.
* UTP => UMP. UTP + H2O <=> UMP + Diphosphate (R00662, EC 3.6.1.9, 3.6.1.-). Catalysed by nucleoside triphosphate diphosphatase: mazG; nucleoside triphosphate pyrophosphatase: AU37_16525; UTP pyrophosphatase: AU37_15790.
* UTP => dUTP. UTP + Formate <=> dUTP + CO2 + H2O (R11635, EC 1.1.98.6). Catalysed by ribonucleoside-triphosphate reductase (formate): AU37_21705.
* CTP => CMP. CTP + H2O <=> CMP + Diphosphate (R00515, EC 3.6.1.65, 3.6.1.9, 3.6.1.-). Catalysed by nucleoside triphosphate diphosphatase: mazG; nucleoside triphosphate pyrophosphatase: AU37_16525; (d)CTP diphosphatase: AU37_09020.
* CTP => dCTP. CTP + Formate <=> dCTP + CO2 + H2O (R11636, EC 1.1.98.6). Catalysed by ribonucleoside-triphosphate reductase (formate): AU37_21705.
* Guanosine <=> GMP. ATP + Guanosine <=> ADP + GMP (R01228, EC 2.7.1.73). Catalysed by inosine kinase: AU37_02400.
* XTP => Xanthosine 5'-phosphate. XTP + H2O <=> Xanthosine 5'-phosphate + Diphosphate (R02720, EC 3.6.1.66). Catalysed by XTP/dITP diphosphohydrolase: AU37_14980.
* dIDP <=> dITP. ATP + dIDP <=> ADP + dITP (R03530, EC 2.7.4.6). Catalysed by nucleoside-diphosphate kinase: AU37_12710.
* dITP => 2'-Deoxyinosine 5'-phosphate. dITP + H2O <=> 2'-Deoxyinosine 5'-phosphate + Diphosphate (R03531, EC 3.6.1.66). Catalysed by XTP/dITP diphosphohydrolase: AU37_14980.
* 2'-Deoxyinosine 5'-phosphate => Deoxyinosine. 2'-Deoxyinosine 5'-phosphate + H2O <=> Deoxyinosine + Orthophosphate (R12958, EC 3.1.3.5, 3.1.3.89). Catalysed by 5'-nucleotidase: AU37_03320; 5'/3'-nucleotidase: surE; 5'-deoxynucleotidase: AU37_11710; 5'-nucleotidase / UDP-sugar diphosphatase: ushA.
* Deoxyinosine <=> Hypoxanthine. Deoxyinosine + Orthophosphate <=> Hypoxanthine + 2-Deoxy-D-ribose 1-phosphate (R02748, EC 2.4.2.1). Catalysed by purine-nucleoside phosphorylase: AU37_12200; purine-nucleoside phosphorylase: deoD.
* XTP => XDP. XTP + H2O <=> XDP + Orthophosphate (R12589, EC 3.6.1.73). Catalysed by inosine/xanthosine triphosphatase: yjjX (AU37_22420).
* ITP => IDP. ITP + H2O <=> IDP + Orthophosphate (R00719, EC 3.6.1.73). Catalysed by inosine/xanthosine triphosphatase: yjjX.
* IDP <=> ITP. ATP + IDP <=> ADP + ITP (R00722, EC 2.7.4.6). Catalysed by nucleoside-diphosphate kinase: AU37_12710.
* dAMP <=> dADP. ATP + dAMP <=> ADP + dADP (R01547, EC 2.7.4.3). Catalysed by adenylate kinase: adk.
* dAMP => Deoxyadenosine. dAMP + H2O <=> Deoxyadenosine + Orthophosphate (R02088, EC 3.1.3.5, 3.1.3.89). Catalysed by 5'-nucleotidase: AU37_03320; 5'/3'-nucleotidase: surE; 5'-deoxynucleotidase: AU37_11710; 5'-nucleotidase / UDP-sugar diphosphatase: ushA.
* Deoxyadenosine => Deoxyinosine. Deoxyadenosine + H2O <=> Deoxyinosine + Ammonia (R02556, EC 3.5.4.4). Catalysed by adenosine deaminase: AU37_08200.
* Deoxyadenosine <=> Adenine. Deoxyadenosine + Orthophosphate <=> Adenine + 2-Deoxy-D-ribose 1-phosphate (R02557, EC 2.4.2.1). Catalysed by purine-nucleoside phosphorylase: AU37_12200; purine-nucleoside phosphorylase: deoD.

Modules complete in this genome
* Adenine ribonucleotide biosynthesis, IMP => ADP,ATP (M00049)
* Guanine ribonucleotide biosynthesis, IMP => GDP,GTP (M00050)
* Pyrimidine ribonucleotide biosynthesis, UMP => UDP/UTP,CDP/CTP (M00052)
* Deoxyribonucleotide biosynthesis, ADP/GDP/CDP/UDP => dATP/dGTP/dCTP/dUTP (M00053)
* Pyrimidine deoxyribonucleotide biosynthesis, UDP => dTTP (M00938)
